1311573.5 (emmamglass/PATHGENN), a genome-scale metabolic model of Helicobacter pylori UM032: subsystems with one or two reactions
The model file names no subsystems; reactions are grouped by the subsystem or pathway that their identifiers have in BiGG, VMH, KEGG or MetaCyc, so a group may be only a fragment of its pathway.
Gene identifiers with a prefix, such as ppk:U875_06790, appear to be sequence matches in KEGG and can belong to other species.

benzoyl-CoA degradation I (aerobic)
- O2 + Benzoyl-CoA + NADPH + H+ → 2,3-Dihydro-2,3-dihydroxybenzoyl-CoA + H2O + NADP in the cytosol. Benzoyl-Coa,Nadph:Oxygen Oxidoreductase (2,3-Hydroxylating) (EC 1.14.12.21, 1.14.13.208), encoded by ppk:U875_06790.

enterobacterial common antigen biosynthesis
- UDP-N-acetylglucosamine + Undecaprenylphosphate ⇌ UMP + Undecaprenyl diphospho N-acetyl-glucosamine in the cytosol. Udp-N-Acetyl-D-Glucosamine:Undecaprenyl-Phosphate N-Acetyl-D-Glucosamine Phosphotransferase (EC 2.7.8.33), encoded by hhp:HPSH112_08135 or hpyd:HPOKI128_00045.

Sphingolipid metabolism
- Sulfatide + H2O ⇌ Sulfate + Cerebroside + H+ in the cytosol. Sulfatide sulfohydrolase (EC 3.1.6.1, 3.1.6.8), encoded by vir:X953_15095.

Steroid hormone biosynthesis
- Estrone 3-sulfate + H2O → Estrone + Sulfate + H+ in the cytosol. Estrone 3-sulfate sulfohydrolase (EC 3.1.6.1, 3.1.6.2), encoded by vir:X953_15095.

Starch and sucrose metabolism
- beta-D-Glucose 1-phosphate ⇌ beta-D-Glucose 6-phosphate in the cytosol. beta-D-Glucose 1-phosphate 1,6-phosphomutase (EC 5.4.2.6), encoded by dds:Ddes_2045.
- UDPglucuronate ⇌ UDPgalacturonate in the cytosol. UDP glucuronic epimerase (EC 5.1.3.6), encoded by deo:CAY53_10930.

Glycerolipid metabolism
- Phosphatidylglycerol + Diglucosyl-diacylglycerol ⇌ Glycerophosphoglycoglycerolipid + 1,2-Diacyl-sn-glycerol in the cytosol. Phosphatidylglycerol:Membrane-Derived-Oligosaccharide-D-Glucose Glycerophosphotransferase (EC 2.7.8.20), encoded by mhw:ACT01_07725 or rxy:Rxyl_0854.
- ATP + 1,2-Diacyl-sn-glycerol ⇌ ADP + H+ + 1,2-diacyl-sn-glycerol 3-phosphate in the cytosol. ATP:1,2-diacylglycerol 3-phosphotransferase (EC 2.7.1.107), encoded by hpyr:K747_07595.

cyanate degradation
- H2CO3 + H+ ⇌ H2O + CO2 in the cytosol. Carbonic acid hydro-lyase (EC 4.2.1.1), encoded by hpyr:K747_08525 or hpyr:K747_05085 or arq:BWQ92_12045 or mrm:A7982_13556.

Cyanoamino acid metabolism
- Formamide + H2O → NH3 + Formate in the cytosol. Formamidase (EC 3.5.1.49), encoded by hps:HPSH_06405.
- L-3-Cyanoalanine + L-Glutamate ⇌ gamma-Glutamyl-beta-cyanoalanine + H2O in the cytosol. (5-Glutamyl)-peptide:amino-acid 5-glutamyltransferase (EC 2.3.2.2), encoded by hey:MWE_1302.

beta-Alanine metabolism
- L-Aspartate + H+ → beta-Alanine + CO2 in the cytosol. L-Aspartate 1-Carboxy-Lyase (Beta-Alanine-Forming) (EC 4.1.1.11, 4.1.1.15), encoded by hpyr:K747_04240 or hey:MWE_1561.
- Pantoate + ATP + beta-Alanine → PAN + PPi + AMP + 2 H+ in the cytosol. Pantoate:Beta-Alanine Ligase (Amp-Forming) (EC 6.3.2.1), encoded by hpyr:K747_08535.

superpathway of seleno-compound metabolism
- O-Acetyl-L-serine + Selenide ⇌ Selenocysteine + Acetate in the cytosol. O3-Acetyl-L-serine acetate-lyase (adding hydrogen sulfide) (EC 2.5.1.47), encoded by hpyr:K747_09180.

Synthesis and degradation of ketone bodies
- Acetoacetate + Succinyl-CoA ⇌ Acetoacetyl-CoA + Succinate in the cytosol. Succinyl-Coa:Acetoacetate Coa-Transferase (EC 2.8.3.5), encoded by bfv:C628_06315 or hpyr:K747_07560 or hpyr:K747_07555.

Kdo transfer to lipid IVA III (Chlamydia)
- CMP-KDO + kdo2-lipid iva ⇌ Kdo3-lipid IVA + CMP + H+ in the cytosol. Cmp-3-Deoxy-D-Manno-Oct-2-Ulosonate:(Kdo)2-Lipid Iva 3-Deoxy-D-Manno-Oct-2-Ulosonate Transferase [(2->8) Glycosidic Bond-Forming] (EC 2.4.99.14), encoded by hhl:Halha_2401 or hpyr:K747_06130 or aace:A0U92_05830.

Tryptophan metabolism
- 2 3-Hydroxyanthranilate + 4 O2 → 2 O2- + Cinnavalininate + 2 H2O2 + 2 H+ in the cytosol. Hydorogen-peroxide:hydrogen-peroxide oxidoreductase (EC 1.11.1.21, 1.11.1.6), encoded by hpyr:K747_12110 or hpyr:K747_11010.
- Indole-3-acetamide + H2O → Indoleacetate + NH3 in the cytosol. Indole Acetamide Hydrolase (EC 3.5.1.4), encoded by hpyr:K747_10145 or vei:Veis_0353.

S-methyl-5'-thioadenosine degradation III
- 5-Methylthioadenosine + H2O + H+ ⇌ 5'-Deoxy-5'-methylthioinosine + NH3 in the cytosol. S-Methyl-5'-Thioadenosine Amidohydrolase (EC 3.5.4.31), encoded by mig:Metig_0166.

Benzoate degradation
- 2-Hydroxymuconate ⇌ 4-Oxalocrotonate in the cytosol. 4-oxalocrotonate tautomerase (EC 5.3.2.-, 5.3.2.6), encoded by hpg:HPG27_873.

Xylene degradation
- 2-Hydroxy-5-methyl-cis,cis-muconate ⇌ 2-Oxo-5-methyl-cis-muconate in the cytosol. 2-Hydroxy-5-Methyl-Cis,Cis-Muconate 2-Oxo-5-Methyl-Cis-Muconate Isomerase (EC 5.3.2.-), encoded by hpg:HPG27_873.

Biosynthesis of ansamycins
- Aminofructose 6-phosphate + ribose-5-phosphate ⇌ Iminoerythrose 4-phosphate + Sedoheptulose7-phosphate in the cytosol. 1-deoxy-1-imino-D-erythrose 4-phosphate synthase (EC 2.2.1.1), encoded by hpyr:K747_10475.

Carbon fixation in photosynthetic organisms
- D-fructose-6-phosphate + Glyceraldehyde3-phosphate ⇌ D-Xylulose5-phosphate + D-Erythrose4-phosphate in the cytosol. Transketolase, Putative (EC 2.2.1.1), encoded by hpyr:K747_10475.
- Glycerone-phosphate + D-Erythrose4-phosphate ⇌ Sedoheptulose 1,7-bisphosphate in the cytosol. Sedoheptulose 1,7-Bisphosphate D-Glyceraldehyde-3-Phosphate-Lyase (EC 4.1.2.-, 4.1.2.13), encoded by hpc:HPPC_00890.

Sulfur metabolism
- 3-phosphoadenylylsulfate + H2O → Phosphate + APS in the cytosol. 3'-Phospho-5'-Adenylyl Sulfate 3'-Phosphohydrolase (EC 3.1.3.7), encoded by capn:CBG49_08815.
- Methyl sulfide + H2O + mql7 ⇌ DMSO + Menaquinol in the cytosol. dimethyl sulfide:menaquinone oxidoreductase (EC 1.8.5.3), encoded by baci:B1NLA3E_19170 or this:HZT40_13055.

beta-alanine biosynthesis II
- ATP + CoA + Propionate → PPi + AMP + H+ + Propionyl-CoA in the cytosol. Propionate--Coa Ligase (EC 6.2.1.1, 6.2.1.17), encoded by lok:Loa_02491 or hpyr:K747_10705.

Metabolism of xenobiotics by cytochrome P450
- Chloral hydrate + NADH + H+ ⇌ Trichloroethanol + H2O + NAD in the cytosol. Trichloroethanol:NAD+ oxidoreductase (EC 1.1.1.1), encoded by hya:HY04AAS1_1631.

Chloroalkane and chloroalkene degradation
- cis-3-Chloro-2-propene-1-ol + NAD ⇌ cis-3-Chloroallyl aldehyde + NADH + H+ in the cytosol. cis-3-Chloro-2-propene-1-ol:NAD+ oxidoreductase (EC 1.1.1.1), encoded by hya:HY04AAS1_1631.
- Ethyne + H2O + ATP + H+ + Reducedferredoxin ⇌ Ethylene + ADP + Phosphate + Oxidizedferredoxin in the cytosol. Reduced Ferredoxin:Acetylene Oxidoreductase (Atp-Hydrolysing) (EC 1.18.6.1), encoded by mvu:Metvu_0884 or cfm:BJL90_12460.

Naphthalene degradation
- (2-Naphthyl)methanol + NAD ⇌ 2-Naphthaldehyde + NADH + H+ in the cytosol. Alcohol:Nad+ Oxidoreductase (EC 1.1.1.1), encoded by hya:HY04AAS1_1631.
- 1-Naphthalenemethanol + NAD ⇌ 1-Naphthaldehyde + NADH + H+ in the cytosol. 1-Hydroxymethylnaphthalene:Nad+ Oxidoreductase (EC 1.1.1.1), encoded by hya:HY04AAS1_1631.

Fatty Acid Degradation
- 1-Alcohol + NAD ⇌ RCHO + NADH + H+ in the cytosol. primary_alcohol:NAD+ oxidoreductase (EC 1.1.1.1, 1.1.1.71), encoded by hya:HY04AAS1_1631.
- 2 Acetyl-CoA ⇌ CoA + Acetoacetyl-CoA in the cytosol. Acetyl-Coa C-Acyltransferase, Putative / 3-Ketoacyl-Coa Thiolase, Putative (EC 2.3.1.9), encoded by hpyr:K747_07550.

Tyrosine metabolism
- 3,4-Dihydroxymandelaldehyde + NADH + H+ ⇌ 3,4-Dihydroxyphenylethyleneglycol + NAD in the cytosol. 3,4-Dihydroxyphenylglycolaldehyde Reductase (EC 1.1.1.1), encoded by hya:HY04AAS1_1631.
- L-Tyrosine → 4-Coumarate + NH3 in the cytosol. L-Tyrosine Ammonia-Lyase (Trans-P-Hydroxycinnamate-Forming) (EC 4.3.1.23, 4.3.1.25), no gene assigned.

Retinol metabolism
- Retinol + NAD ⇌ Retinal + NADH + H+ in the cytosol. Retinol Dehydrogenase (EC 1.1.1.1, 1.1.1.105), encoded by hya:HY04AAS1_1631.

superpathway of (Kdo)2-lipid A biosynthesis
- D-Ribulose5-phosphate ⇌ D-Arabinose5-phosphate in the cytosol. D-Arabinose-5-Phosphate Aldose-Ketose-Isomerase (EC 5.3.1.13), encoded by hpyr:K747_04060.

Glycosphingolipid biosynthesis - ganglio series
- GM2 + H2O ⇌ N-Acetyl-beta-D-galactosamine + GM3 in the cytosol. N-Acetyl-D-galactosaminyl-(N-acetylneuraminyl)-D-galactosyl-D- glucosylceramide N-acetylhexosaminohydrolase (EC 3.2.1.52), encoded by gdj:Gdia_1396.

molybdenum cofactor biosynthesis
- Molybdopterin + ATP ⇌ 5'-O-{[({[(5aR,8R,9aR)-2-amino-4-oxo-6-sulfanyl-7-sulfido-3,5,5a,8,9a,10-hexahydro-4H-pyrano[3,2-g]pteridin-8-yl]methoxy}phosphinato)oxy]phosphinato}adenosine + PPi in the cytosol. ATP:molybdopterin adenylyltransferase (EC 2.7.7.75), encoded by hpyr:K747_11465.
- Molybdate + 5'-O-{[({[(5aR,8R,9aR)-2-amino-4-oxo-6-sulfanyl-7-sulfido-3,5,5a,8,9a,10-hexahydro-4H-pyrano[3,2-g]pteridin-8-yl]methoxy}phosphinato)oxy]phosphinato}adenosine + H+ ⇌ Mo-molybdopterin + H2O + AMP in the cytosol. Adenylyl-Molybdopterin:Molybdate Molybdate Transferase (Amp-Forming) (EC 2.10.1.1), encoded by hpyd:HPOKI128_00945 or iva:Isova_2221 or aai:AARI_04680 or fpl:Ferp_1948 or heu:HPPN135_00855.

Aminoacyl-tRNA biosynthesis
- Glu-tRNA(Gln) + H2O + ATP + L-Glutamine ⇌ Gln-tRNA(Gln) + ADP + Phosphate + L-Glutamate + H+ in the cytosol. Glu-Trna(Gln):L-Glutamine Amido-Ligase(Adp-Forming) (EC 6.3.5.7), encoded by hpyr:K747_11275 or hpz:HPKB_0944 or hpyr:K747_13195.
- Asn-tRNA(Asn) + ADP + Phosphate + L-Glutamate + 2 H+ ⇌ Asp-tRNA(Asn) + H2O + ATP + L-Glutamine in the cytosol. Asp-tRNA(Asn):L-glutamine amido-ligase (ADP-forming) (EC 6.3.5.6), encoded by hpyr:K747_11275 or hpz:HPKB_0944 or hpyr:K747_13195.

Phenylpropanoid biosynthesis
- 4-Coumarate + H+ → 4-Vinylphenol + CO2 in the cytosol. phenylacrylic acid decarboxylase (EC 4.1.1.-), encoded by hpyr:K747_03805.
- Caffeate + H+ → 3,4-Dihydroxystyrene + CO2 in the cytosol. rxn02415 (EC 4.1.1.-), encoded by hpyr:K747_03805.

D-Alanine metabolism
- L-Alanine ⇌ D-Alanine in the cytosol. ALAR (EC 5.1.1.1), encoded by hpyr:K747_13000.
- ATP + 2 D-Alanine → ADP + Phosphate + H+ + Ala-Ala in the cytosol. ALAALAr (EC 6.3.2.4), encoded by hpyr:K747_11530 or hpo:HMPREF4655_20862.

Streptomycin biosynthesis
- D-Glucose + ATP ⇌ ADP + H+ + D-glucose-6-phosphate in the cytosol. Hexokinase (EC 2.7.1.1, 2.7.1.2), encoded by hps:HPSH_05665.
- L-Inositol + NAD ⇌ 2-Inosose + NADH + H+ in the cytosol. myo-Inositol:NAD+ 2-oxidoreductase (EC 1.1.1.18), encoded by brz:CFK38_02575.

Limonene and pinene degradation
- Perillyl alcohol + NAD ⇌ Perillaldehyde + NADH + H+ in the cytosol. Perillyl-alcohol:NAD+ oxidoreductase (EC 1.1.1.144), encoded by ag:AAC25032.

Galactose metabolism
- UDP-glucose ⇌ UDP-galactose in the cytosol. 4-epimerase (EC 5.1.3.2), encoded by hpyr:K747_05575.

Inositol phosphate metabolism
- (+)-chiro-inositol + NAD ⇌ (2R,3R,4S,5S,6R)-2,3,4,5,6-pentahydroxycyclohexanone + NADH + H+ in the cytosol. D-Chiro-Inositol:Nad+ Oxidoreductase (EC 1.1.1.18, 1.1.1.369), encoded by brz:CFK38_02575.

Fatty acid elongation
- Butyryl-CoA + Acetyl-CoA ⇌ 3-Oxohexanoyl-CoA + CoA in the cytosol. Acetyl-Coa C-Acyltransferase, Putative / 3-Ketoacyl-Coa Thiolase, Putative (EC 2.3.1.16, 2.3.1.9), encoded by hpyr:K747_07550.

Pentose and glucuronate interconversions
- UTP + Glucose-1-phosphate ⇌ PPi + UDP-glucose in the cytosol. GALU (EC 2.7.7.9), encoded by hps:HPSH_03630.

Biosynthesis of unsaturated fatty acids
- 3-Oxostearoyl-CoA + NADPH + H+ ⇌ 3-Hydroxystearoyl-CoA + NADP in the cytosol. rxn07573 (EC 1.1.1.-), encoded by pmx:PERMA_1399 or hpyr:K747_06875.

Styrene degradation
- Acrylamide + H2O → Acrylate + NH3 in the cytosol. Acrylamidase (EC 3.5.1.4), encoded by hpyr:K747_10145 or vei:Veis_0353.

base-degraded thiamine salvage
- NH3 + Toxopyrimidine → (4-amino-2-methylpyrimidin-5-yl)methanaminium + H2O + H+ in the cytosol. 4-amino-5-aminomethyl-2-methylpyrimidine aminohydrolase (EC 3.5.99.2), encoded by hpyr:K747_04580.

urea degradation II
- H2O + 2 H+ + Urea → CO2 + 2 NH3 in the cytosol. Urea Amidohydrolase (EC 3.5.1.5), no gene assigned.

Toluene degradation
- p-Hydroxybenzaldehyde + H2O + NADP → NADPH + 2 H+ + 4-Hydroxybenzoate in the cytosol. 4-Hydroxybenzaldehyde:NADP+ oxidoreductase (EC 1.2.1.7), no gene assigned.

iron reduction and absorption
- 2 Fe2+ [extracellular] → 2 Fe2+ [cytosol]. RXN-9458.ce, no gene assigned.

vanillin biosynthesis I
- H2O + 4-Coumarate → Acetate + p-Hydroxybenzaldehyde in the cytosol. RXN-8871 (EC 3.5.1.-), no gene assigned.

pyruvate fermentation to ethanol II
- Pyruvate + H+ → CO2 + Acetaldehyde in the cytosol. PYRDC (EC 4.1.1.1), no gene assigned.

L-lysine fermentation to acetate and butanoate
- Acetyl-CoA + (S)-5-Amino-3-oxohexanoate → 3-Aminobutanoyl-CoA + Acetoacetate in the cytosol. R125-RXN (EC 2.3.1.247), no gene assigned.

heptadecane biosynthesis
- ATP + ocdca + ACP → Octadecanoyl-ACP + PPi + AMP + 2 H+ in the cytosol. Stearate-[Acyl-Carrier-Protein] Ligase (EC 6.2.1.20), no gene assigned.